One subsystem of bg11-EX_photon_e:478.046-control_1h_30Context_Model (extrevaro/e-merlin), a genome-scale metabolic model of an organism or community that the file does not name: 6 reactions and 9 genes.
The model file names no subsystems; reactions are grouped by the subsystem or pathway that their identifiers have in BiGG, VMH, KEGG or MetaCyc, so a group may be only a fragment of its pathway.

- 2 Acetyl-CoA → Acetoacetyl-CoA + CoA in the cytosol. Acetyl-CoA C-acetyltransferase (EC 2.3.1.9), encoded by SGL_RS08620.
- ATP C10H12N5O13P3 + Acetyl-CoA + Bicarbonate ⇌ ADP C10H12N5O10P2 + H+ + Malonyl CoA C24H33N7O19P3S + Phosphate in the cytosol. Acetyl-CoA carboxylase (EC 6.4.1.2), encoded by SGL_RS12910 and SGL_RS13735 and SGL_RS13980 and SGL_RS17700.
- Acyl carrier protein + Malonyl CoA C24H33N7O19P3S ⇌ Malonyl-[acyl-carrier protein] + CoA in the cytosol. Malonyl-CoA-ACP transacylase (EC 2.3.1.-, 2.3.1.0, 2.3.1.39), encoded by SGL_RS05440.
- H+ + Malonyl-[acyl-carrier protein] + Acetyl-ACP → Acetoacetyl-ACP + Acyl carrier protein + CO2 in the cytosol. Beta-ketoacyl-ACP synthase (EC 2.3.1.-, 2.3.1.179, 2.3.1.180), encoded by SGL_RS05665 or SGL_RS09325 or SGL_RS09720.
- Acyl carrier protein + Acetyl-CoA ⇌ CoA + Acetyl-ACP in the cytosol. Acetyl-CoA ACP transacylase (EC 2.3.1.-, 2.3.1.179, 2.3.1.180), encoded by SGL_RS09325.
- H+ + Malonyl-[acyl-carrier protein] + Acetyl-CoA → Acetoacetyl-ACP + CO2 + CoA in the cytosol. Beta-ketoacyl-ACP synthase (2) (EC 2.3.1.180), encoded by SGL_RS05665 or SGL_RS09720.

Subsystem: Membrane Lipid Metabolism